abamodel (karthik1290/Metrec): Pentose phosphate pathway
Organism: Acinetobacter baumannii AYE
11 reactions and 11 genes.

1. D-ribulose-5-phosphate 3-epimerase (R030), EC 5.1.3.1
   D-Ribulose 5-phosphate ⇌ D-Xylulose 5-phosphate  (cytoplasm or cytosol)
   Genes: ABAYE3114

2. transketolase (R032), EC 2.2.1.1
   D-Xylulose 5-phosphate + D-Ribose 5-phosphate ⇌ D-Glyceraldehyde 3-phosphate; (2R)-2-Hydroxy-3-(phosphonooxy)-propanal + Sedoheptulose 7-phosphate  (cytoplasm or cytosol)
   Genes: ABAYE2116 or (ABAYE2823 and ABAYE2824)

3. transketolase (R033), EC 2.2.1.1
   D-Xylulose 5-phosphate + D-Erythrose 4-phosphate ⇌ beta-D-Fructose 6-phosphate + D-Glyceraldehyde 3-phosphate; (2R)-2-Hydroxy-3-(phosphonooxy)-propanal  (cytoplasm or cytosol)
   Genes: ABAYE2116 or (ABAYE2823 and ABAYE2824)

4. transaldolase (R034), EC 2.2.1.2
   D-Glyceraldehyde 3-phosphate; (2R)-2-Hydroxy-3-(phosphonooxy)-propanal + Sedoheptulose 7-phosphate ⇌ beta-D-Fructose 6-phosphate + D-Erythrose 4-phosphate  (cytoplasm or cytosol)
   Genes: ABAYE1510

5. ribose 5-phosphate isomerase A (R031), EC 5.3.1.6
   D-Ribulose 5-phosphate ⇌ D-Ribose 5-phosphate  (cytoplasm or cytosol)
   Genes: ABAYE1650

6. phosphoglucomutase OR phosphomannomutase (R040), EC 5.4.2.2
   D-Ribose 1-phosphate; alpha-D-Ribose 1-phosphate; Ribose 1-phosphate ⇌ D-Ribose 5-phosphate  (cytoplasm or cytosol)
   Genes: ABAYE2928 or ABAYE3800

7. phosphopentomutase (R036), EC 5.4.2.7
   2-Deoxy-D-ribose 1-phosphate ⇌ 2-Deoxy-D-ribose 5-phosphate  (cytoplasm or cytosol)

8. deoxyribose-phosphate aldolase (R035), EC 4.1.2.4
   2-Deoxy-D-ribose 5-phosphate → D-Glyceraldehyde 3-phosphate; (2R)-2-Hydroxy-3-(phosphonooxy)-propanal + Acetaldehyde  (cytoplasm or cytosol)

9. gluconokinase (R038), EC 2.7.1.12
   ATP + D-Gluconate → ADP + 6-Phospho-D-gluconate  (cytoplasm or cytosol)
   Genes: ABAYE3278

10. phosphogluconate dehydratase (R039), EC 4.2.1.12
   6-Phospho-D-gluconate → 2-Dehydro-3-deoxy-6-phospho-D-gluconate  (cytoplasm or cytosol)
   Genes: ABAYE3281

11. bifunctional 4-hydroxy-2-oxoglutarate aldolase OR2-dehydro-3-deoxyphosphogluconate aldolase (R037), EC 4.1.2.14
   2-Dehydro-3-deoxy-6-phospho-D-gluconate → D-Glyceraldehyde 3-phosphate; (2R)-2-Hydroxy-3-(phosphonooxy)-propanal + Pyruvate  (cytoplasm or cytosol)
   Genes: ABAYE3280

Genes: ABAYE3114, ABAYE1650, ABAYE2116, ABAYE2823, ABAYE2824, ABAYE1510, ABAYE3280, ABAYE3278, ABAYE3281, ABAYE2928, ABAYE3800